Organism: Saccharomyces cerevisiae S288C
Source: YMDB

## Reactions of these enzymes among the pathway's metabolites
1. PA(14:1(9Z)/16:0) + Hydrogen Ion + Cytidine triphosphate => Pyrophosphate + CDP-DG(14:1(9Z)/16:0); enzyme: Phosphatidate cytidylyltransferase (CDS1), Phosphatidate cytidylyltransferase, mitochondrial (TAM41)
2. CDP-DG(14:1(9Z)/16:0) + Glycerol 3-phosphate => PGP(14:1(9Z)/16:0) + Hydrogen Ion + Cytidine monophosphate; enzyme: CDP-diacylglycerol--glycerol-3-phosphate 3-phosphatidyltransferase (PGS1)
3. PGP(14:1(9Z)/16:0) + Water => Phosphate + PG(14:1(9Z)/16:0); enzyme: Phosphatidylglycerophosphatase GEP4, mitochondrial (GEP4)
4. PG(14:1(9Z)/16:0) + CDP-DG(16:1(9Z)/18:0) => Cytidine monophosphate + Hydrogen Ion + CL(14:1(9Z)/16:0/16:1(9Z)/18:0); enzyme: Cardiolipin synthase (CRD1)
5. CL(14:1(9Z)/16:0/16:1(9Z)/18:0) => 1-MLCL(0:0/14:1(9Z)/16:0/16:1(9Z)); enzyme: Cld1p (N1P9W4)
6. 2-MLCL(14:1(9Z)/16:0/16:1(9Z)/0:0) => CL(14:1(9Z)/16:0/16:1(9Z)/18:0); enzyme: Taz1p (N1NWI7)

## Proteins
Probable 1-acyl-sn-glycerol-3-phosphate acyltransferase (SLC1, YDL052C, P33333); Glycerol-3-phosphate O-acyltransferase 1 (GPT1, YBL011W, P32784); Glycerol-3-phosphate O-acyltransferase 2 (GPT2, YKR067W, P36148); Lysophospholipid acyltransferase (ALE1, YOR175C, Q08548); CDP-diacylglycerol--glycerol-3-phosphate 3-phosphatidyltransferase (PGS1, YCL004W, P25578); Phosphatidate cytidylyltransferase (CDS1, YBR029C, P38221); Cardiolipin synthase (CRD1, YDL142C, Q07560); Lipase 5 (TGL5, YOR081C, Q12043); Lipase 4 (TGL4, YKR089C, P36165); Phosphatidylglycerophosphatase GEP4, mitochondrial (GEP4, YHR100C, P38812); Taz1p (N1NWI7); Cld1p (N1P9W4); Mitochondrial distribution and morphology protein 35 (MDM35, YKL053C-A, O60200); Mitochondrial distribution and morphology protein 10 (MDM10, YAL010C, P18409); Maintenance of mitochondrial morphology protein 1 (MMM1, YLL006W, P41800); Mitochondrial distribution and morphology protein 34 (MDM34, YGL219C, P53083); Phosphatidate cytidylyltransferase, mitochondrial (TAM41, YGR046W, P53230); Protein UPS1, mitochondrial (UPS1, YLR193C, Q05776); Lysophosphatidic acid:oleoyl-CoA acyltransferase 1 (LOA1, YPR139C, Q06508); Mitochondrial distribution and morphology protein 12 (MDM12, YOL009C, Q92328)

## Metabolites
Coenzyme A; Glycerol 3-phosphate; Pyrophosphate; LPA(16:0/0:0); Cytidine triphosphate; Palmityl-CoA; Dihydroxyacetone phosphate; Cytidine monophosphate; NADPH; NADP; hexadec-2-enoyl-CoA; palmitoyl-CoA; hydron; water; phosphate; PA(14:1(9Z)/16:0); PA(16:0/16:1(9Z)); CL(14:1(9Z)/16:0/16:1(9Z)/18:0); 1-MLCL(0:0/14:1(9Z)/16:0/16:1(9Z)); 2-MLCL(14:1(9Z)/16:0/16:1(9Z)/0:0); CDP-DG(14:1(9Z)/16:0); CDP-DG(16:1(9Z)/18:0); PGP(14:1(9Z)/16:0); PG(14:1(9Z)/16:0); Glycerone phosphate

Pathway: Cardiolipin Biosynthesis CL(14:1(9Z)/16:0/16:1(9Z)/18:0) (PW011026)